One subsystem of Helicobacter_pylori_26695_SEED_model (dengxiao01/model_contorl), a genome-scale metabolic model of Helicobacter pylori 26695: 27 reactions and 10 genes.
The model file names no subsystems; reactions are grouped by the subsystem or pathway that their identifiers have in BiGG, VMH, KEGG or MetaCyc, so a group may be only a fragment of its pathway.

reaction | equation | compartment | EC | gene rule | PMID
mnxr101937c3 | dTDP + ATP ⇌ dTTP + ADP | cytoplasm | 2.7.4.6 | peg.195 | -
mnxr101938c3 | ATP + dUDP ⇌ ADP + dUTP | cytoplasm | 2.7.4.6 | peg.195 | -
mnxr97822c3 | dUTP + H2O → diphosphate + H(+) + dUMP | cytoplasm | 3.6.1.-, 3.6.1.19, 3.6.1.23, 3.6.1.8, 3.6.1.9 | peg.856 | -
mnxr102028c3 | dUMP + H2O → 2'-deoxyuridine + phosphate | cytoplasm | 3.1.3.2, 3.1.3.31, 3.1.3.5, 3.1.3.89 | peg.919 | -
mnxr153408c3 | 2-deoxy-alpha-D-ribose 1-phosphate + uracil ⇌ 2'-deoxyuridine + phosphate | cytoplasm | 2.4.2.1, 2.4.2.2, 2.4.2.23, 2.4.2.3, 2.4.2.4 | peg.1165 | -
mnxr188916c3 | (6R)-5,10-methylene-5,6,7,8-tetrahydrofolate + dUMP → dTMP + 7,8-dihydrofolate | cytoplasm | 2.1.1.45 | - | -
mnxr97804c3 | dTDP + ADP ⇌ dTMP + ATP | cytoplasm | 2.7.4.12, 2.7.4.13, 2.7.4.9 | peg.1461 | -
mnxr101939c3 | dCTP + ADP ⇌ ATP + dCDP | cytoplasm | 2.7.4.6 | peg.195 | -
mnxr101940c3 | dATP + ADP ⇌ ATP + dADP | cytoplasm | 2.7.4.6 | peg.195 | -
mnxr132656c3 | alpha-D-ribose 1-phosphate + hypoxanthine ⇌ inosine + phosphate | cytoplasm | 2.4.2.1, 2.4.2.15, 2.4.2.28 | peg.1165 | -
mnxr188267c3 | IMP + H(+) + ADP ⇌ inosine + ATP | cytoplasm | 2.7.1.73 | - | -
mnxr133777c3 | alpha-D-ribose 1-phosphate + adenine ⇌ adenosine + phosphate | cytoplasm | 2.4.2.1, 2.4.2.28 | peg.1165 | -
mnxr146171c3 | 2-deoxy-alpha-D-ribose 1-phosphate + adenine ⇌ 2'-deoxyadenosine + phosphate | cytoplasm | 2.4.2.1 | peg.1165 | -
mnxr146175c3 | alpha-D-ribose 1-phosphate + guanine ⇌ guanosine + phosphate | cytoplasm | 2.4.2.1, 2.4.2.15 | peg.1165 | -
mnxr146176c3 | 2-deoxy-alpha-D-ribose 1-phosphate + guanine ⇌ 2'-deoxyguanosine + phosphate | cytoplasm | 2.4.2.1, 2.4.2.4 | peg.1165 | -
mnxr146182c3 | 2-deoxy-alpha-D-ribose 1-phosphate + hypoxanthine ⇌ 2'-deoxyinosine + phosphate | cytoplasm | 2.4.2.1, 2.4.2.4 | peg.1165 | -
mnxr153326c3 | ATP + dGMP ⇌ ADP + dGDP | cytoplasm | 2.7.4.12, 2.7.4.13, 2.7.4.8 | peg.317 | -
mnxr155694c3 | H(+) + dCTP + H2O → dUTP + NH4(+) | cytoplasm | 3.5.4.13 | peg.368 | -
mnxr96481c3 | CO2 + NH4(+) ⇌ 2 H(+) + carbamate | cytoplasm | 3.5.1.110, 4.2.1.104 | none (spontaneous) | -
mnxr188119c3 | GMP + ATP ⇌ GDP + ADP | cytoplasm | 2.7.4.8 | peg.317 | -
mnxr188501c3 | UTP + ADP ⇌ UDP + ATP | cytoplasm | 2.7.4.6 | peg.195 | -
mnxr188503c3 | CDP + ATP ⇌ CTP + ADP | cytoplasm | 2.7.4.6 | peg.195 | -
mnxr188531c3 | CMP + H2O → cytidine + phosphate | cytoplasm | 3.1.3.2, 3.1.3.5, 3.1.3.91 | - | -
mnxr188726c3 | alpha-D-ribose 1-phosphate + xanthine ⇌ xanthosine + phosphate | cytoplasm | 2.4.2.-, 2.4.2.1 | peg.1165 | -
mnxr188974c3 | UDP + ADP ⇌ UMP + ATP | cytoplasm | 2.7.4.14, 2.7.4.22, 2.7.4.25, 2.7.4.4, 2.7.4.8 | peg.768 | -
mnxr190607c3 | 5-phospho-alpha-D-ribose 1-diphosphate + adenine → diphosphate + AMP | cytoplasm | 2.4.2.7, 2.4.2.8 | peg.565 | -
mnxr95450c3 | ATP + AMP ⇌ 2 ADP | cytoplasm | 2.7.4.10, 2.7.4.3, 2.7.4.4, 2.7.4.8 | peg.611 | -

Genes: peg.195, peg.919, peg.1165, peg.317, peg.368, peg.768, peg.565, peg.611, peg.1461, peg.856

Subsystem: Nucleotide Salvage Pathway